Pathway: Porphyrin metabolism - Candidate division TM6 bacterium GW2011_GWF2_28_16
KEGG pathway tmg00860
Organism: Candidate division TM6 bacterium GW2011_GWF2_28_16 (Prokaryotes > Bacteria > Bacteria incertae sedis > Bacteria candidate phyla)
Genes are placed on KEGG's reference pathway by orthology. The organism may not use every step.
Only part of this genome's gene assignments is listed here.
Class: Metabolism > Metabolism of cofactors and vitamins

Reactions
- L-Glutamate => L-Glutamyl-tRNA(Glu). tRNA(Glu) + L-Glutamate + ATP <=> L-Glutamyl-tRNA(Glu) + Diphosphate + AMP (R05578, EC 6.1.1.17). Catalysed by glutamyl-tRNA synthetase: gltX (US01_C0001G0426).
- Cob(II)yrinate a,c diamide => Adenosyl cobyrinate a,c diamide. 2 ATP + 2 Cob(II)yrinate a,c diamide + [Reduced NADPH---hemoprotein reductase] <=> 2 Triphosphate + 2 Adenosyl cobyrinate a,c diamide + [Oxidized NADPH---hemoprotein reductase] (R12184, EC 2.5.1.17). Catalysed by cob(I)alamin adenosyltransferase: US01_C0001G0616.
- Cob(I)yrinate a,c diamide => Adenosyl cobyrinate a,c diamide. Cob(I)yrinate a,c diamide + ATP <=> Adenosyl cobyrinate a,c diamide + Triphosphate (R05220, EC 2.5.1.17). Catalysed by cob(I)alamin adenosyltransferase: US01_C0001G0616.
- Cob(I)alamin => Cobamide coenzyme. ATP + Cob(I)alamin <=> Triphosphate + Cobamide coenzyme (R01492, EC 2.5.1.17). Catalysed by cob(I)alamin adenosyltransferase: US01_C0001G0616.
- Cobinamide => Adenosyl cobinamide. ATP + Cobinamide <=> Triphosphate + Adenosyl cobinamide (R07268, EC 2.5.1.17). Catalysed by cob(I)alamin adenosyltransferase: US01_C0001G0616.
